AGORA2 Staphylococcus aureus M1126: Tetrahydrobiopterin metabolism
Organism: Staphylococcus aureus M1126
3 reactions and 2 genes.

1. 6, 7-Dihydropteridine Reductase (DHPR), EC 1.5.1.34
   6,7-dihydrobiopterin + proton + Nicotinamide adenine dinucleotide - reduced -> Nicotinamide adenine dinucleotide + 5,6,7,8-tetrahydrobiopterin  (cytosol)
   Genes: WW7_RS16145

2. GTP Cyclohydrolase I (GTPCI), EC 3.5.4.16
   GTP + Water -> 7,8-dihydroneopterin 3-triphosphate(4-) + Formate + proton  (cytosol)
   Genes: 1169266.3.489_2.peg

3. NADPH:6, 7-Dihydropteridine Oxidoreductase Ec:1.5.1.34 (r0398)
   6,7-dihydrobiopterin + proton + Nicotinamide adenine dinucleotide phosphate - reduced -> Nicotinamide adenine dinucleotide phosphate + 5,6,7,8-tetrahydrobiopterin  (cytosol)
   Genes: WW7_RS16145